A KEGG organism pathway
Organism: Streptococcus pyogenes MGAS10270 (serotype M2) (Prokaryotes > Bacteria > Bacilli > Streptococcus)
Projected from a reference pathway through KEGG orthologs, so not all of it need apply to this organism.

[Reaction sequence 1]
1) alpha-D-Glucose => alpha-D-Glucose 6-phosphate. ATP + alpha-D-Glucose <=> ADP + alpha-D-Glucose 6-phosphate (R01786, EC 2.7.1.2). Catalysed by glucokinase: glcK (MGAS10270_Spy1273).
2) alpha-D-Glucose 6-phosphate <=> D-Fructose 6-phosphate (R13199, EC 5.3.1.9). Catalysed by glucose-6-phosphate isomerase: pgi (MGAS10270_Spy0187).
3) D-Fructose 6-phosphate => D-Fructose 1,6-bisphosphate. ATP + D-Fructose 6-phosphate <=> ADP + D-Fructose 1,6-bisphosphate (R00756, EC 2.7.1.11). Catalysed by 6-phosphofructokinase 1: pfk (MGAS10270_Spy1103).
4) D-Fructose 1,6-bisphosphate <=> Glycerone phosphate + D-Glyceraldehyde 3-phosphate (R01068, EC 4.1.2.13). Catalysed by fructose-bisphosphate aldolase, class II: fba (MGAS10270_Spy1676).
5) Glycerone phosphate <=> D-Glyceraldehyde 3-phosphate. D-Glyceraldehyde 3-phosphate <=> Glycerone phosphate (R01015, EC 5.3.1.1). Catalysed by triosephosphate isomerase (TIM): tpi (MGAS10270_Spy0503).
6) D-Glyceraldehyde 3-phosphate <=> 3-Phospho-D-glyceroyl phosphate. D-Glyceraldehyde 3-phosphate + Orthophosphate + NAD+ <=> 3-Phospho-D-glyceroyl phosphate + NADH + H+ (R01061, EC 1.2.1.12). Catalysed by glyceraldehyde 3-phosphate dehydrogenase (phosphorylating): plr (MGAS10270_Spy0233).
7) 3-Phospho-D-glyceroyl phosphate <=> 3-Phospho-D-glycerate. ATP + 3-Phospho-D-glycerate <=> ADP + 3-Phospho-D-glyceroyl phosphate (R01512, EC 2.7.2.3). Catalysed by phosphoglycerate kinase: pgk (MGAS10270_Spy1670).
8) 3-Phospho-D-glycerate <=> 2-Phospho-D-glycerate. 2-Phospho-D-glycerate <=> 3-Phospho-D-glycerate (R01518, EC 5.4.2.11). Catalysed by 2,3-bisphosphoglycerate-dependent phosphoglycerate mutase: gpmA (MGAS10270_Spy1235).
9) 2-Phospho-D-glycerate <=> Phosphoenolpyruvate. 2-Phospho-D-glycerate <=> Phosphoenolpyruvate + H2O (R00658, EC 4.2.1.11). Catalysed by enolase 1/2/3: eno (MGAS10270_Spy0615).
10) Phosphoenolpyruvate => Pyruvate. ATP + Pyruvate <=> ADP + Phosphoenolpyruvate (R00200, EC 2.7.1.40). Catalysed by pyruvate kinase: pyk (MGAS10270_Spy1102).

[Reaction sequence 2]
1) Pyruvate + Thiamin diphosphate => 2-(alpha-Hydroxyethyl)thiamine diphosphate. Pyruvate + Thiamin diphosphate <=> 2-(alpha-Hydroxyethyl)thiamine diphosphate + CO2 (R00014, EC 1.2.4.1). Catalysed by pyruvate dehydrogenase E1 component subunit alpha: acoA (MGAS10270_Spy0869); pyruvate dehydrogenase E1 component subunit beta: acoB (MGAS10270_Spy0870).
2) 2-(alpha-Hydroxyethyl)thiamine diphosphate + Enzyme N6-(lipoyl)lysine <=> [Dihydrolipoyllysine-residue acetyltransferase] S-acetyldihydrolipoyllysine + Thiamin diphosphate (R03270, EC 1.2.4.1). Catalysed by pyruvate dehydrogenase E1 component subunit alpha: acoA; pyruvate dehydrogenase E1 component subunit beta: acoB.
3) [Dihydrolipoyllysine-residue acetyltransferase] S-acetyldihydrolipoyllysine <=> Acetyl-CoA + Enzyme N6-(dihydrolipoyl)lysine. Acetyl-CoA + Enzyme N6-(dihydrolipoyl)lysine <=> CoA + [Dihydrolipoyllysine-residue acetyltransferase] S-acetyldihydrolipoyllysine (R02569, EC 2.3.1.12). Catalysed by pyruvate dehydrogenase E2 component (dihydrolipoyllysine-residue acetyltransferase): acoC (MGAS10270_Spy0871).
- Alternative to steps 1-3: Pyruvate => Acetyl-CoA. Pyruvate + CoA + NAD+ <=> Acetyl-CoA + CO2 + NADH + H+ (R00209, EC 1.2.1.104). Catalysed by pyruvate dehydrogenase E1 component subunit alpha: acoA; pyruvate dehydrogenase E1 component subunit beta: acoB; dihydrolipoyl dehydrogenase: acoL (MGAS10270_Spy0873); pyruvate dehydrogenase E2 component (dihydrolipoyllysine-residue acetyltransferase): acoC.
4) Enzyme N6-(dihydrolipoyl)lysine <=> Enzyme N6-(lipoyl)lysine. Enzyme N6-(dihydrolipoyl)lysine + NAD+ <=> Enzyme N6-(lipoyl)lysine + NADH + H+ (R07618, EC 1.8.1.4). Catalysed by dihydrolipoyl dehydrogenase: acoL.

[Further reactions]
- beta-D-Glucose => beta-D-Glucose 6-phosphate. ATP + beta-D-Glucose <=> ADP + beta-D-Glucose 6-phosphate (R01600, EC 2.7.1.2). Catalysed by glucokinase: glcK.
- alpha-D-Glucose 6-phosphate <=> beta-D-Glucose 6-phosphate (R02739, EC 5.3.1.9). Catalysed by glucose-6-phosphate isomerase: pgi.
- alpha-D-Glucose 6-phosphate <=> beta-D-Fructose 6-phosphate (R02740, EC 5.3.1.9). Catalysed by glucose-6-phosphate isomerase: pgi.
- D-Glyceraldehyde 3-phosphate => 3-Phospho-D-glycerate. D-Glyceraldehyde 3-phosphate + NADP+ + H2O <=> 3-Phospho-D-glycerate + NADPH + H+ (R01058, EC 1.2.1.9). Catalysed by glyceraldehyde-3-phosphate dehydrogenase (NADP+): gapN (MGAS10270_Spy1189).
- (S)-Lactate <=> Pyruvate. (S)-Lactate + NAD+ <=> Pyruvate + NADH + H+ (R00703, EC 1.1.1.27). Catalysed by L-lactate dehydrogenase: ldh (MGAS10270_Spy0987).
- Ethanol <=> Acetaldehyde. Ethanol + NAD+ <=> Acetaldehyde + NADH + H+ (R00754, EC 1.1.1.1). Catalysed by acetaldehyde dehydrogenase / alcohol dehydrogenase: MGAS10270_Spy0042; alcohol dehydrogenase, propanol-preferring: adhA (MGAS10270_Spy0043).
- D-Glucose 1-phosphate <=> alpha-D-Glucose 6-phosphate (R00959, EC 5.4.2.2). Catalysed by phosphoglucomutase: pgmA (MGAS10270_Spy1052).
- Salicin 6-phosphate => beta-D-Glucose 6-phosphate. Salicin 6-phosphate + H2O <=> Salicyl alcohol + beta-D-Glucose 6-phosphate (R05134, EC 3.2.1.86). Catalysed by 6-phospho-beta-glucosidase: bglA (MGAS10270_Spy0470), bglA2 (MGAS10270_Spy1141), MGAS10270_Spy1429.
- Arbutin 6-phosphate => beta-D-Glucose 6-phosphate. Arbutin 6-phosphate + H2O <=> Hydroquinone + beta-D-Glucose 6-phosphate (R05133, EC 3.2.1.86). Catalysed by 6-phospho-beta-glucosidase: bglA, bglA2, MGAS10270_Spy1429.

[Compounds on the reference map, across all species]
Pyruvate; Acetyl-CoA; D-Glucose; Acetate; Oxaloacetate; Thiamin diphosphate; Phosphoenolpyruvate; Acetaldehyde; D-Fructose 6-phosphate; D-Glucose 1-phosphate; Glycerone phosphate; D-Glyceraldehyde 3-phosphate; (S)-Lactate; 3-Phospho-D-glycerate; beta-D-Glucose; 3-Phospho-D-glyceroyl phosphate; alpha-D-Glucose; D-Fructose 1,6-bisphosphate; Ethanol; 2-Phospho-D-glycerate; alpha-D-Glucose 6-phosphate; 2,3-Bisphospho-D-glycerate; beta-D-Glucose 6-phosphate; Salicin; 2-(alpha-Hydroxyethyl)thiamine diphosphate; Arbutin; Arbutin 6-phosphate; Salicin 6-phosphate; Enzyme N6-(lipoyl)lysine; Enzyme N6-(dihydrolipoyl)lysine; [Dihydrolipoyllysine-residue acetyltransferase] S-acetyldihydrolipoyllysine

Name of this pathway: Glycolysis / Gluconeogenesis - Streptococcus pyogenes MGAS10270 (serotype M2)
KEGG pathway sph00010
Class: Metabolism > Carbohydrate metabolism

Glycolysis is the process of converting glucose into pyruvate and generating small amounts of ATP (energy) and NADH (reducing power). It is a central pathway that produces important precursor metabolites: six-carbon compounds of glucose-6P and fructose-6P and three-carbon compounds of glycerone-P, glyceraldehyde-3P, glycerate-3P, phosphoenolpyruvate, and pyruvate. Acetyl-CoA, another important precursor metabolite, is produced by oxidative decarboxylation of pyruvate. When the enzyme genes of this pathway are examined in completely sequenced genomes, the reaction steps of three-carbon compounds from glycerone-P to pyruvate form a conserved core module, which is found in almost all organisms and which sometimes contains operon structures in bacterial genomes. Gluconeogenesis is a synthesis pathway of glucose from noncarbohydrate precursors. It is essentially a reversal of glycolysis with minor variations of alternative paths.

[Modules complete in this genome]
- Glycolysis, core module involving three-carbon compounds (M00002)
- Glycolysis (Embden-Meyerhof pathway), glucose => pyruvate (M00001)
- Pyruvate oxidation, pyruvate => acetyl-CoA (M00307)

[Related pathways]
- Citrate cycle (TCA cycle); Pentose phosphate pathway; Starch and sucrose metabolism; Pyruvate metabolism; Propanoate metabolism; Carbon fixation by Calvin cycle
